Pentose and glucuronate interconversions - Aeromonas veronii TH0426
KEGG pathway avo00040
Organism: Aeromonas veronii TH0426 (Prokaryotes > Bacteria > other Gammaproteobacteria > Aeromonas)
Genes are placed on KEGG's reference pathway by orthology. The organism may not use every step.
Class: Metabolism > Carbohydrate metabolism

Reactions:
UDP-glucose <=> UDP-glucuronate. UDP-glucose + H2O + 2 NAD+ <=> UDP-glucuronate + 2 NADH + 2 H+ (R00286, EC 1.1.1.22). Catalysed by UDPglucose 6-dehydrogenase: AMS64_19130.
D-Glucose 1-phosphate => UDP-glucose. UTP + D-Glucose 1-phosphate <=> Diphosphate + UDP-glucose (R00289, EC 2.7.7.9). Catalysed by UTP--glucose-1-phosphate uridylyltransferase: AMS64_19585.
D-Ribulose 5-phosphate <=> D-Xylulose 5-phosphate (R01529, EC 5.1.3.1). Catalysed by ribulose-phosphate 3-epimerase: AMS64_06615.
